Sulfur metabolism in Marinithermus hydrothermalis
Subsystem of 186192.0 (lanl/friendlyNets), a genome-scale metabolic model of Marinithermus hydrothermalis. It holds 4 reactions and 4 genes.
The model file names no subsystems; reactions are grouped by the subsystem or pathway that their identifiers have in BiGG, VMH, KEGG or MetaCyc, so a group may be only a fragment of its pathway.

reaction | equation | compartment | EC | gene rule | PMID
rxn01416_c0: thiosulfate:cyanide sulfurtranserase | HCN + H2S2O3 <=> Thiocyanate + H+ + Sulfite | cytosol | 2.8.1.1 | AEB10792.1 or AEB12068.1 | -
rxn00623_c0: hydrogen-sulfide:NADP+ oxidoreductase | 3 NADPH + 3 H+ + Sulfite => 3 H2O + 3 NADP + H2S | cytosol | 1.8.1.2, 1.8.2.2 | - | -
rxn05239_c0: adenosine 3',5'-bisphosphate,sulfite:oxidized-thioredoxin oxidoreductase (3'-phosphoadenosine-5'-phosphosulfate -forming) | 3-phosphoadenylylsulfate + trdrd => Adenosine 3-5-bisphosphate + H+ + Sulfite + trdox | cytosol | 1.8.4.8 | AEB12599.1 or AEB11165.1 | -
rxn40040_c0 | 5 H2O + 8 Cytochrome c3+ + H2S2O3 => 2 Sulfate + 11 H+ + 8 Cytochrome c2+ | cytosol | - | - | -

Genes: AEB10792.1, AEB12068.1, AEB12599.1, AEB11165.1